Propanoate metabolism in Streptococcus agalactiae A909
Subsystem of AGORA2 Streptococcus agalactiae A909, a genome-scale metabolic model of Streptococcus agalactiae A909, version 2.01. It holds 8 reactions and 9 genes.

reaction | equation | compartment | EC | gene rule | PMID
2HBO: 2-Hydroxybutyrate:NAD+ Oxidoreductase | 2-Hydroxybutyrate + Nicotinamide adenine dinucleotide <=> 2-Oxobutanoate + proton + Nicotinamide adenine dinucleotide - reduced | cytosol | 1.1.1.27 | g.352.peg.2030 or g.352.peg.26 | -
OBTFL: 2-Oxobutanoate formate lyase | 2-Oxobutanoate + Coenzyme A => Formate + Propanoyl-CoA | cytosol | 2.3.1.54 | g.352.peg.96 or g.352.peg.1498 | -
PTA2: Phosphate acetyltransferase | hydrogenphosphate + Propanoyl-CoA => Coenzyme A + Propanoyl phosphate | cytosol | 2.3.1.8 | g.352.peg.580 | -
PPAKr: Propionate kinase | ADP + Propanoyl phosphate <=> ATP + Propionate | cytosol | 2.7.2.1 | g.352.peg.233 | -
PYRCT: S 2 Methyl 3 oxopropanoyl CoA pyruvate carboxyltransferase | (S)-methylmalonyl-CoA(5-) + Pyruvate <=> Oxaloacetate + Propanoyl-CoA | cytosol | - | g.352.peg.156 | -
MALCOAPYRCT: Malonyl CoA pyruvate carboxytransferase | Malonyl-CoA + Pyruvate <=> Acetyl-CoA + Oxaloacetate | cytosol | - | g.352.peg.156 | -
AACOAT: Acetoacetyl Coenzyme A:Acetate Coa-Transferase | Acetoacetate + ATP + Coenzyme A => Acetoacetyl-CoA + AMP + Diphosphate | cytosol | 6.2.1.16 | g.352.peg.1504 and unknown gene | -
MMSAD5: 3-Oxopropanoate:NADP+ oxidoreductase (decarboxylating, CoA-acetylating) | Coenzyme A + 3-oxopropanoate + Nicotinamide adenine dinucleotide phosphate <=> proton + Malonyl-CoA + Nicotinamide adenine dinucleotide phosphate - reduced | cytosol | - | g.352.peg.399 | -